glycolysis II (from fructose 6-phosphate) in an organism or community that the file does not name
Subsystem of MGYG000316747.gff (ParkinsonLab/ChickenGIT_modeling), a genome-scale metabolic model of an organism or community that the file does not name. It holds 35 reactions and 9 genes.

1. ATP:pyruvate 2-O-phosphotransferase (rxn00148_c0), EC 2.7.1.40
   H+ + ADP + Phosphoenolpyruvate => Pyruvate + ATP  (cytosol)
   Genes: MGYG000316747_13_26275_27684

2. GTP:pyruvate 2-O-phosphotransferase (rxn00304_c0), EC 2.7.1.40
   H+ + Phosphoenolpyruvate + GDP => Pyruvate + GTP  (cytosol)
   Genes: MGYG000316747_13_26275_27684

3. UTP:pyruvate 2-O-phosphotransferase (rxn00460_c0), EC 2.7.1.40
   H+ + UDP + Phosphoenolpyruvate => Pyruvate + UTP  (cytosol)
   Genes: MGYG000316747_13_26275_27684

4. UTP:D-fructose-6-phosphate 1-phosphotransferase (rxn00556_c0), EC 2.7.1.11
   UTP + D-fructose-6-phosphate => H+ + UDP + D-fructose-1,6-bisphosphate  (cytosol)
   Genes: MGYG000316747_1_56989_58056 or MGYG000316747_4_11292_12248

5. D-Fructose-1,6-bisphosphate 1-phosphohydrolase (rxn00549_c0), EC 3.1.3.11
   H2O + D-fructose-1,6-bisphosphate => Phosphate + D-fructose-6-phosphate  (cytosol)
   Genes: MGYG000316747_1_16077_17987

6. ATP:D-fructose-6-phosphate 1-phosphotransferase (rxn00545_c0), EC 2.7.1.11
   ATP + D-fructose-6-phosphate => H+ + ADP + D-fructose-1,6-bisphosphate  (cytosol)
   Genes: MGYG000316747_1_56989_58056 or MGYG000316747_4_11292_12248

7. D-fructose-1,6-bisphosphate D-glyceraldehyde-3-phosphate-lyase (glycerone-phosphate-forming) (rxn00786_c0), EC 4.1.2.13, 4.1.2.7
   D-fructose-1,6-bisphosphate <=> Glycerone-phosphate + Glyceraldehyde3-phosphate  (cytosol)
   Genes: MGYG000316747_37_5023_5949

8. D-glyceraldehyde-3-phosphate aldose-ketose-isomerase (rxn00747_c0), EC 5.3.1.1
   Glyceraldehyde3-phosphate <=> Glycerone-phosphate  (cytosol)
   Genes: MGYG000316747_15_4749_5483

9. Sedoheptulose 1,7-bisphosphate D-glyceraldehyde-3-phosphate-lyase (rxn01334_c0), EC 4.1.2.13, 4.1.2.7
   Sedoheptulose 1,7-bisphosphate <=> Glycerone-phosphate + D-Erythrose4-phosphate  (cytosol)
   Genes: MGYG000316747_37_5023_5949

10. D-Fructose 1-phosphate D-glyceraldehyde-3-phosphate-lyase (rxn01870_c0), EC 4.1.2.13, 4.1.2.7
   D-fructose-1-phosphate <=> Glycerone-phosphate + D-Glyceraldehyde  (cytosol)
   Genes: MGYG000316747_37_5023_5949

11. beta-D-fructose-1,6-bisphosphate D-glyceraldehyde-3-phosphate-lyase (glycerone-phosphate-forming) (rxn15116_c0), EC 4.1.2.13, 4.1.2.7
   1,6-di-O-phosphonato-beta-D-fructofuranose <=> Glycerone-phosphate + Glyceraldehyde3-phosphate  (cytosol)
   Genes: MGYG000316747_37_5023_5949

12. D-Glyceraldehyde-3-phosphate:NAD+ oxidoreductase(phosphorylating) (rxn00781_c0), EC 1.2.1.12
   Phosphate + NAD + Glyceraldehyde3-phosphate <=> H+ + NADH + 1,3-Bisphospho-D-glycerate  (cytosol)
   Genes: MGYG000316747_37_4685_3678

13. ATP:3-phospho-D-glycerate 1-phosphotransferase (rxn01100_c0), EC 2.7.2.3
   ATP + 3-Phosphoglycerate <=> ADP + 1,3-Bisphospho-D-glycerate  (cytosol)
   Genes: MGYG000316747_15_3188_4504

14. CTP:D-fructose-6-phosphate 1-phosphotransferase (rxn00554_c0), EC 2.7.1.11
   CTP + D-fructose-6-phosphate => H+ + CDP + D-fructose-1,6-bisphosphate  (cytosol)
   Genes: MGYG000316747_1_56989_58056 or MGYG000316747_4_11292_12248

15. CTP:pyruvate 2-O-phosphotransferase (rxn00411_c0), EC 2.7.1.40
   H+ + Phosphoenolpyruvate + CDP => Pyruvate + CTP  (cytosol)
   Genes: MGYG000316747_13_26275_27684

16. CTP:Sedoheptulose 7-phosphate 1-phosphotransferase (rxn01346_c0), EC 2.7.1.11
   CTP + Sedoheptulose7-phosphate => H+ + CDP + Sedoheptulose 1,7-bisphosphate  (cytosol)
   Genes: MGYG000316747_1_56989_58056 or MGYG000316747_4_11292_12248

17. CTP:D-Tagatose 6-phosphate 1-phosphotransferase (rxn02315_c0), EC 2.7.1.11
   CTP + D-Tagatose 6-phosphate => H+ + CDP + D-Tagatose 1,6-biphosphate  (cytosol)
   Genes: MGYG000316747_1_56989_58056 or MGYG000316747_4_11292_12248

18. CTP:D-fructose-6-phosphate 1-phosphotransferase (rxn15063_c0), EC 2.7.1.11
   CTP + 6-O-phosphonato-beta-D-fructofuranose => H+ + CDP + 1,6-di-O-phosphonato-beta-D-fructofuranose  (cytosol)
   Genes: MGYG000316747_1_56989_58056 or MGYG000316747_4_11292_12248

19. beta-D-Fructose 1,6-bisphosphate 1-phosphohydrolase (rxn15494_c0), EC 3.1.3.11
   H2O + 1,6-di-O-phosphonato-beta-D-fructofuranose => Phosphate + 6-O-phosphonato-beta-D-fructofuranose  (cytosol)
   Genes: MGYG000316747_1_16077_17987

20. UTP:D-fructose-6-phosphate 1-phosphotransferase (rxn15065_c0), EC 2.7.1.11
   UTP + 6-O-phosphonato-beta-D-fructofuranose => H+ + UDP + 1,6-di-O-phosphonato-beta-D-fructofuranose  (cytosol)
   Genes: MGYG000316747_1_56989_58056 or MGYG000316747_4_11292_12248

21. Fructose-bisphosphatase (rxn33589_c0), EC 3.1.3.11
   H2O + 1,6-di-O-phosphonato-beta-D-fructofuranose => Phosphate + D-fructose-6-phosphate  (cytosol)
   Genes: MGYG000316747_1_16077_17987

22. ITP:D-fructose-6-phosphate 1-phosphotransferase (rxn00557_c0), EC 2.7.1.11
   ITP + D-fructose-6-phosphate => H+ + IDP + D-fructose-1,6-bisphosphate  (cytosol)
   Genes: MGYG000316747_1_56989_58056 or MGYG000316747_4_11292_12248

23. ITP:pyruvate 2-O-phosphotransferase (rxn00517_c0), EC 2.7.1.40
   H+ + Phosphoenolpyruvate + IDP => Pyruvate + ITP  (cytosol)
   Genes: MGYG000316747_13_26275_27684

24. ITP:Sedoheptulose 7-phosphate 1-phosphotransferase (rxn01348_c0), EC 2.7.1.11
   ITP + Sedoheptulose7-phosphate => H+ + IDP + Sedoheptulose 1,7-bisphosphate  (cytosol)
   Genes: MGYG000316747_1_56989_58056 or MGYG000316747_4_11292_12248

25. ITP:D-Tagatose 6-phosphate 1-phosphotransferase (rxn02317_c0), EC 2.7.1.11
   ITP + D-Tagatose 6-phosphate => H+ + IDP + D-Tagatose 1,6-biphosphate  (cytosol)
   Genes: MGYG000316747_1_56989_58056 or MGYG000316747_4_11292_12248

26. ITP:D-fructose-6-phosphate 1-phosphotransferase (rxn15066_c0), EC 2.7.1.11
   ITP + 6-O-phosphonato-beta-D-fructofuranose => H+ + IDP + 1,6-di-O-phosphonato-beta-D-fructofuranose  (cytosol)
   Genes: MGYG000316747_1_56989_58056 or MGYG000316747_4_11292_12248

27. ATP:D-fructose-6-phosphate 1-phosphotransferase (rxn15493_c0), EC 2.7.1.11
   ATP + 6-O-phosphonato-beta-D-fructofuranose => H+ + ADP + 1,6-di-O-phosphonato-beta-D-fructofuranose  (cytosol)
   Genes: MGYG000316747_1_56989_58056 or MGYG000316747_4_11292_12248

28. UTP:Sedoheptulose 7-phosphate 1-phosphotransferase (rxn01347_c0), EC 2.7.1.11
   UTP + Sedoheptulose7-phosphate => H+ + UDP + Sedoheptulose 1,7-bisphosphate  (cytosol)
   Genes: MGYG000316747_1_56989_58056 or MGYG000316747_4_11292_12248

29. UTP:D-Tagatose 6-phosphate 1-phosphotransferase (rxn02316_c0), EC 2.7.1.11
   UTP + D-Tagatose 6-phosphate => H+ + UDP + D-Tagatose 1,6-biphosphate  (cytosol)
   Genes: MGYG000316747_1_56989_58056 or MGYG000316747_4_11292_12248

30. dATP:pyruvate 2-O-phosphotransferase (rxn00840_c0), EC 2.7.1.40
   H+ + Phosphoenolpyruvate + dADP => Pyruvate + dATP  (cytosol)
   Genes: MGYG000316747_13_26275_27684

31. 2-Phospho-D-glycerate 2,3-phosphomutase (rxn01106_c0), EC 5.4.2.12
   2-Phospho-D-glycerate <=> 3-Phosphoglycerate  (cytosol)
   Genes: MGYG000316747_15_5548_7095

32. ATP:Sedoheptulose 7-phosphate 1-phosphotransferase (rxn01343_c0), EC 2.7.1.11
   ATP + Sedoheptulose7-phosphate => H+ + ADP + Sedoheptulose 1,7-bisphosphate  (cytosol)
   Genes: MGYG000316747_1_56989_58056 or MGYG000316747_4_11292_12248

33. dGTP:pyruvate 2-O-phosphotransferase (rxn01354_c0), EC 2.7.1.40
   H+ + Phosphoenolpyruvate + dGDP => Pyruvate + dGTP  (cytosol)
   Genes: MGYG000316747_13_26275_27684

34. NTP:pyruvate O2-phosphotransferase (rxn01667_c0), EC 2.7.1.40
   H+ + Phosphoenolpyruvate + NDP => Pyruvate + NTP  (cytosol)
   Genes: MGYG000316747_13_26275_27684

35. ATP:D-tagatose-6-phosphate 1-phosphotransferase (rxn02314_c0), EC 2.7.1.11
   ATP + D-Tagatose 6-phosphate => H+ + ADP + D-Tagatose 1,6-biphosphate  (cytosol)
   Genes: MGYG000316747_1_56989_58056 or MGYG000316747_4_11292_12248